A KEGG organism pathway
Organism: Brucella canis RM6/66 (Prokaryotes > Bacteria > Alphaproteobacteria > Brucella)
The steps and any description are KEGG's general ones. This genome's genes are matched to them by orthology.

Reaction sequence 1:
(1) L-Glutamate => N-Acetyl-L-glutamate. Acetyl-CoA + L-Glutamate <=> CoA + N-Acetyl-L-glutamate (R00259, EC 2.3.1.1). Catalysed by glutamate N-acetyltransferase / amino-acid N-acetyltransferase: argJ (DK60_1924).
(2) N-Acetyl-L-glutamate => N-Acetyl-L-glutamate 5-phosphate. ATP + N-Acetyl-L-glutamate <=> ADP + N-Acetyl-L-glutamate 5-phosphate (R02649, EC 2.7.2.8). Catalysed by acetylglutamate kinase: argB (DK60_2711).
(3) N-Acetyl-L-glutamate 5-phosphate => N-Acetyl-L-glutamate 5-semialdehyde. N-Acetyl-L-glutamate 5-semialdehyde + Orthophosphate + NADP+ <=> N-Acetyl-L-glutamate 5-phosphate + NADPH + H+ (R03443, EC 1.2.1.38). Catalysed by N-acetyl-gamma-glutamyl-phosphate reductase: argC (DK60_852).
(4) N-Acetyl-L-glutamate 5-semialdehyde => N-Acetylornithine. N-Acetylornithine + 2-Oxoglutarate <=> N-Acetyl-L-glutamate 5-semialdehyde + L-Glutamate (R02283, EC 2.6.1.11). Catalysed by acetylornithine/N-succinyldiaminopimelate aminotransferase: argD (DK60_398).
(5) N-Acetylornithine <=> L-Ornithine. N-Acetylornithine + L-Glutamate <=> L-Ornithine + N-Acetyl-L-glutamate (R02282, EC 2.3.1.35). Catalysed by glutamate N-acetyltransferase / amino-acid N-acetyltransferase: argJ.

Reaction sequence 2:
(1) Carbamoyl phosphate + L-Ornithine => L-Citrulline. Carbamoyl phosphate + L-Ornithine <=> Orthophosphate + L-Citrulline (R01398, EC 2.1.3.3). Catalysed by ornithine carbamoyltransferase: argF (DK60_399).
(2) L-Citrulline + L-Aspartate => N-(L-Arginino)succinate. ATP + L-Citrulline + L-Aspartate <=> AMP + Diphosphate + N-(L-Arginino)succinate (R01954, EC 6.3.4.5). Catalysed by argininosuccinate synthase: argG (DK60_183).
(3) N-(L-Arginino)succinate => L-Arginine + Fumarate. N-(L-Arginino)succinate <=> Fumarate + L-Arginine (R01086, EC 4.3.2.1). Catalysed by argininosuccinate lyase: argH (DK60_1958).

Reaction sequence 3 (genes listed for only part of it):
(1) Ammonia => L-Glutamine. ATP + L-Glutamate + Ammonia <=> ADP + Orthophosphate + L-Glutamine (R00253, EC 6.3.1.2). Catalysed by glutamine synthetase: glnA (DK60_1057), DK60_2431, DK60_2461.
(2) L-Glutamine => Carbamoyl phosphate. 2 ATP + L-Glutamine + HCO3- + H2O <=> 2 ADP + Orthophosphate + L-Glutamate + Carbamoyl phosphate (R00575, EC 6.3.5.5). Catalysed by carbamoyl-phosphate synthase large subunit: carB (DK60_1514); carbamoyl-phosphate synthase small subunit: carA (DK60_1510).
(3) Carbamoyl phosphate => L-Citrulline. Reaction R01398 (argF), as in step 1 of reaction sequence 2.
(4) L-Citrulline => N-(L-Arginino)succinate. Reaction R01954 (argG), as in step 2 of reaction sequence 2.
(5) N-(L-Arginino)succinate => L-Arginine. Reaction R01086 (argH), as in step 3 of reaction sequence 2.
(6) L-Arginine => CO2 + Ammonia. Reaction R13308. No gene is listed for this step.

Further reactions:
* L-Arginine => L-Ornithine + Urea. L-Arginine + H2O <=> L-Ornithine + Urea (R00551, EC 3.5.3.1). Catalysed by arginase: rocF (DK60_2590).
* L-Glutamate <=> Ammonia. L-Glutamate + NADP+ + H2O <=> 2-Oxoglutarate + Ammonia + NADPH + H+ (R00248, EC 1.4.1.4). Catalysed by glutamate dehydrogenase (NADP+): gdhA (DK60_326).
* L-Glutamine => Ammonia. L-Glutamine + H2O <=> L-Glutamate + Ammonia (R00256, EC 3.5.1.2, 6.3.5.5). Catalysed by glutaminase: glsA (DK60_2069); carbamoyl-phosphate synthase large subunit: carB; carbamoyl-phosphate synthase small subunit: carA; phosphoribosylformylglycinamidine synthase subunit PurQ / glutaminase: purQ (DK60_901).
* Urea => Ammonia + HCO3-. Urea + 2 H2O <=> HCO3- + 2 Ammonia (R13420, EC 3.5.1.5). Catalysed by urease subunit alpha: ureC (DK60_368), ureC (DK60_1392); urease subunit beta: ureB1 (DK60_367), ureB (DK60_1391); urease subunit gamma: ureA1 (DK60_365), ureA (DK60_1390).
* 2-Oxoglutarate => L-Glutamate. L-Aspartate + 2-Oxoglutarate <=> Oxaloacetate + L-Glutamate (R00355, EC 2.6.1.1). Catalysed by aspartate aminotransferase: DK60_1519.

The pathway described above: Arginine biosynthesis - Brucella canis RM6/66
KEGG pathway bcar00220
Class: Metabolism > Amino acid metabolism

Modules complete in this genome:
* Ornithine biosynthesis, glutamate => ornithine (M00028)
* Arginine biosynthesis, ornithine => arginine (M00844)
